One subsystem of Lachnospiraceae oral taxon 107 str F0167 (ModelSEED/AGORA2_models), a genome-scale metabolic model of an organism or community that the file does not name: 64 reactions and 52 genes.
The model file names no subsystems; reactions are grouped by the subsystem or pathway that their identifiers have in BiGG, VMH, KEGG or MetaCyc, so a group may be only a fragment of its pathway.

1. acyl-carrier protein synthase, EC 2.7.8.7
   apoprotein + CoA -> acyl carrier protein + H+ + adenosine 3,5-bismonophosphate(4-)  (cytoplasm)
   Genes: HMPREF0491_RS02020
   MetaNetX MNXR81542

2. 4-amino-4-deoxychorismate synthase, EC 2.6.1.85
   chorismate + L-glutamine -> 4-amino-4-deoxychorismate + L-glutamate  (cytoplasm)
   Genes: HMPREF0491_RS05015
   MetaNetX MNXR30623

3. dihydrofolate synthase, EC 6.3.2.12
   ATP + Dihydropteroate + L-glutamate -> ADP + 7,8-Dihydrofolate + H+ + phosphate  (cytoplasm)
   Genes: HMPREF0491_RS03460 and HMPREF0491_RS03460
   MetaNetX MNXR32670

4. Dihydrofolate Reductase, EC 1.5.1.3
   7,8-Dihydrofolate + H+ + NADPH <-> NADP+ + 5,6,7,8-Tetrahydrofolate  (cytoplasm)
   Genes: HMPREF0491_RS13435 or HMPREF0491_RS03530
   Rhea 15012; KEGG R00939; MetaNetX MNXR97401

5. Glutamyl-tRNA synthetase, EC 6.1.1.17
   ATP + L-glutamate + tRNA (Glu) -> AMP + L-Glutamyl-tRNA(Glu) + Diphosphate  (cytoplasm)
   Genes: HMPREF0491_RS01885
   MetaNetX MNXR48752

6. glutamyl-tRNA reductase, EC 1.2.1.70
   L-Glutamyl-tRNA(Glu) + H+ + NADPH -> L-Glutamate 1-semialdehyde + NADP+ + tRNA (Glu)  (cytoplasm)
   Genes: HMPREF0491_RS11155
   MetaNetX MNXR48203

7. glutamate-1-semialdehyde aminotransferase, EC 5.4.3.8
   L-Glutamate 1-semialdehyde <-> 5-Amino-4-oxopentanoate  (cytoplasm)
   Genes: HMPREF0491_RS11150
   MetaNetX MNXR2422

8. Porphobilinogen Synthase, EC 4.2.1.24
   2 5-Amino-4-oxopentanoate -> 2 H2O + H+ + Porphobilinogen  (cytoplasm)
   Genes: HMPREF0491_RS11130
   Rhea 24067; KEGG R00036; MetaNetX MNXR103095

9. Hydroxymethylbilane Synthase, EC 2.5.1.61, 4.3.1.8
   H2O + 4 Porphobilinogen -> Hydroxymethylbilane + 4 Ammonium  (cytoplasm)
   Genes: HMPREF0491_RS11140
   Rhea 13188; KEGG R00084; MetaNetX MNXR100658

10. Uroporphyrinogen-Iii Synthase, EC 4.2.1.75
   Hydroxymethylbilane -> H2O + Uroporphyrinogen III  (cytoplasm)
   Genes: HMPREF0491_RS11145
   KEGG R03165; MetaNetX MNXR105139

11. O-Phospho-4-hydroxy-L-threonine:2-oxoglutarate aminotransferase, EC 2.6.1.52
   L-glutamate + 2-Oxo-3-hydroxy-4-phosphobutanoate <-> 2-Oxoglutarate + O-Phospho-4-hydroxy-L-threonine  (cytoplasm)
   Genes: HMPREF0491_RS07130
   MetaNetX MNXR32039

12. 4-Hydroxy-L-threonine synthase, EC 4.2.3.1
   H2O + O-Phospho-4-hydroxy-L-threonine -> 4-Hydroxy-L-threonine + phosphate  (cytoplasm)
   Genes: HMPREF0491_RS00965
   MetaNetX MNXR239

13. adenosylcobyric acid synthase (glutamine-hydrolysing), EC 6.3.5.10
   Adenosyl cobyrinate diamide + 4 ATP + 4 L-glutamine + 4 H2O -> adenosyl-cobyric acid + 4 ADP + 4 L-glutamate + 4 H+ + 4 phosphate  (cytoplasm)
   Genes: HMPREF0491_RS01975
   MetaNetX MNXR81554

14. Cobinamide adenyltransferase, EC 2.5.1.17
   ATP + Cobinamide + H+ <-> Adenosyl cobinamide + triphosphate(5-)  (cytoplasm)
   MetaNetX MNXR81868

15. Adenosyl cobinamide kinase, EC 2.7.1.156
   Adenosyl cobinamide + ATP -> Adenosyl cobinamide phosphate + ADP + H+  (cytoplasm)
   Genes: HMPREF0491_RS01950
   MetaNetX MNXR81559

16. Adenosyl cobinamide phosphate guanyltransferase, EC 2.7.1.156
   Adenosyl cobinamide phosphate + GTP + H+ -> Adenosine-GDP-cobinamide + Diphosphate  (cytoplasm)
   Genes: HMPREF0491_RS01950
   MetaNetX MNXR356

17. Adenosylcobalamin 5-phosphate synthase, EC 3.1.3.73
   Adenosine-GDP-cobinamide + N1-(alpha-D-ribosyl)-5,6-dimethylbenzimidazole -> Adenosylcobalamin + GMP + H+  (cytoplasm)
   Genes: HMPREF0491_RS01955
   MetaNetX MNXR81563

18. precorrin-2 C20-methyltransferase, EC 2.1.1.130
   S-Adenosyl-L-methionine + cobalt-precorrin 2 -> S-Adenosyl-L-homocysteine + cobalt-precorrin 3 + H+  (cytoplasm)
   Genes: HMPREF0491_RS01905
   MetaNetX MNXR82029

19. precorrin-3B C17-methyltransferase, EC 2.1.1.131
   S-Adenosyl-L-methionine + cobalt-precorrin 3 -> S-Adenosyl-L-homocysteine + cobalt-precorrin 4  (cytoplasm)
   Genes: HMPREF0491_RS01910
   MetaNetX MNXR68567

20. Coproporphyrinogen Oxidase (O2 Required), EC 1.3.3.3
   Coproporphyrinogen III + 2 H+ + O2 -> 2 CO2 + 2 H2O + Protoporphyrinogen IX  (cytoplasm)
   Genes: HMPREF0491_RS14320
   Rhea 18260; KEGG R03220; MetaNetX MNXR96880

21. Oxygen Independent coproporphyrinogen-III oxidase, EC 1.3.99.22
   2 S-Adenosyl-L-methionine + Coproporphyrinogen III -> 2 CO2 + 2 5-Deoxyadenosine + 2 L-methionine + Protoporphyrinogen IX  (cytoplasm)
   MetaNetX MNXR1273

22. 5-deoxyadenosine nuclosidase
   5-Deoxyadenosine + H2O -> 5-deoxyribose + Adenine  (cytoplasm)

23. 1,4-dihydroxy-2-naphthoate octaprenyltransferase, EC 2.5.1.74
   1,4-Dihydroxy-2-naphthoate + H+ + all-trans-Octaprenyl diphosphate -> 2-Demethylmenaquinol 8 + CO2 + Diphosphate  (cytoplasm)
   MetaNetX MNXR55224

24. S-adenosylmethione:2-demthylmenaquinole methyltransferase (menaquinone 8), EC 2.1.1.163
   2-Demethylmenaquinol 8 + S-Adenosyl-L-methionine -> S-Adenosyl-L-homocysteine + H+ + Menaquinol 8  (cytoplasm)
   MetaNetX MNXR710

25. Dephospho Coenzyme A Kinase, EC 2.7.1.24
   ATP + Dephospho-CoA -> ADP + CoA + H+  (cytoplasm)
   Genes: HMPREF0491_RS10490
   Rhea 18248; KEGG R00130; MetaNetX MNXR97762

26. 1-deoxy-D-xylulose 5-phosphate synthase, EC 4.1.3.37
   Glyceraldehyde 3-phosphate + H+ + Pyruvate -> CO2 + 1-deoxy-D-xylulose 5-phosphate  (cytoplasm)
   Genes: HMPREF0491_RS04015
   MetaNetX MNXR55306

27. thiazole phosphate synthesis
   ATP + L-cysteine + 1-deoxy-D-xylulose 5-phosphate + L-tyrosine -> 4-Hydroxy-benzyl alcohol + 4-Methyl-5-(2-phosphoethyl)-thiazole + L-alanine + AMP + CO2 + H2O + H+ + Diphosphate  (cytoplasm)
   Genes: unknown gene and (HMPREF0491_RS06260 or HMPREF0491_RS09410 or HMPREF0491_RS04130) and unknown genes
   MetaNetX MNXR69971

28. thiamine-phosphate diphosphorylase, EC 2.5.1.3
   2-Methyl-4-amino-5-hydroxymethylpyrimidine diphosphate + 4-Methyl-5-(2-phosphoethyl)-thiazole + H+ -> Diphosphate + Thiamin monophosphate  (cytoplasm)
   Genes: HMPREF0491_RS02475
   MetaNetX MNXR55960

29. thiamine-phosphate kinase, EC 2.7.4.16
   ATP + Thiamin monophosphate -> ADP + Thiamine diphosphate  (cytoplasm)
   Genes: HMPREF0491_RS04395

30. Erythrose 4-phosphate dehydrogenase, EC 1.2.1.72
   D-Erythrose 4-phosphate + H2O + NAD+ <-> 4-Phospho-D-erythronate + 2 H+ + NADH  (cytoplasm)
   Genes: HMPREF0491_RS10080
   MetaNetX MNXR1822

31. GTP diphosphokinase, EC 2.7.6.5
   ATP + GTP -> AMP + Guanosine 3-diphosphate 5-triphosphate + H+  (cytoplasm)
   Genes: HMPREF0491_RS01855 or HMPREF0491_RS04370 or HMPREF0491_RS02125 or HMPREF0491_RS05135
   MetaNetX MNXR69192

32. hydroxyethylthiazole kinase, EC 2.7.1.50
   4-Methyl-5-(2-hydroxyethyl)-thiazole + ATP -> 4-Methyl-5-(2-phosphoethyl)-thiazole + ADP + H+  (cytoplasm)
   Genes: HMPREF0491_RS02480
   MetaNetX MNXR2946

33. hydroxymethylpyrimidine kinase (ATP), EC 2.7.1.49
   4-Amino-5-hydroxymethyl-2-methylpyrimidine + ATP -> 4-Amino-2-methyl-5-phosphomethylpyrimidine + ADP + H+  (cytoplasm)
   Genes: HMPREF0491_RS02470
   MetaNetX MNXR2985

34. phosphomethylpyrimidine kinase, EC 2.7.4.7
   4-Amino-2-methyl-5-phosphomethylpyrimidine + ATP -> 2-Methyl-4-amino-5-hydroxymethylpyrimidine diphosphate + ADP  (cytoplasm)
   Genes: HMPREF0491_RS02470
   MetaNetX MNXR69768

35. 2-C-methyl-D-erythritol 4-phosphate cytidylyltransferase, EC 2.7.7.60
   2-C-methyl-D-erythritol 4-phosphate + CTP + H+ -> 4-(cytidine 5-diphospho)-2-C-methyl-D-erythritol + Diphosphate  (cytoplasm)
   Genes: HMPREF0491_RS13400
   MetaNetX MNXR69431

36. 4-(cytidine 5-diphospho)-2-C-methyl-D-erythritol kinase, EC 2.7.1.148
   4-(cytidine 5-diphospho)-2-C-methyl-D-erythritol + ATP -> 2-phospho-4-(cytidine 5-diphospho)-2-C-methyl-D-erythritol + ADP + H+  (cytoplasm)
   Genes: HMPREF0491_RS05065
   MetaNetX MNXR1102

37. 2-C-methyl-D-erythritol 2,4-cyclodiphosphate synthase, EC 4.6.1.12
   2-phospho-4-(cytidine 5-diphospho)-2-C-methyl-D-erythritol -> 2-C-methyl-D-erythritol 2,4-cyclodiphosphate + CMP  (cytoplasm)
   Genes: HMPREF0491_RS09545
   MetaNetX MNXR3474

38. 2C-methyl-D-erythritol 2,4 cyclodiphosphate dehydratase, EC 1.17.7.1
   2-C-methyl-D-erythritol 2,4-cyclodiphosphate + NADH -> 1-hydroxy-2-methyl-2-(E)-butenyl 4-diphosphate + H2O + NAD+  (cytoplasm)
   Genes: HMPREF0491_RS01760
   MetaNetX MNXR55700

39. 1-hydroxy-2-methyl-2-(E)-butenyl 4-diphosphate reductase (dmpp), EC 1.17.1.2
   1-hydroxy-2-methyl-2-(E)-butenyl 4-diphosphate + H+ + NADH -> Dimethylallyl diphosphate + H2O + NAD+  (cytoplasm)
   Genes: HMPREF0491_RS03935 or HMPREF0491_RS03930
   MetaNetX MNXR68731

40. Dimethylallyltranstransferase, EC 2.5.1.1
   Dimethylallyl diphosphate + Isopentenyl diphosphate -> Geranyl diphosphate + Diphosphate  (cytoplasm)
   Genes: HMPREF0491_RS04020 and unknown genes
   Rhea 22411; KEGG R01658; MetaNetX MNXR97512

41. Geranyltranstransferase, EC 2.5.1.10
   Geranyl diphosphate + Isopentenyl diphosphate -> Farnesyl diphosphate + Diphosphate  (cytoplasm)
   Genes: unknown gene and HMPREF0491_RS04020 and unknown genes
   Rhea 19364; KEGG R02003; MetaNetX MNXR99634

42. Undecaprenyl diphosphate synthase, EC 2.5.1.31
   Farnesyl diphosphate + 8 Isopentenyl diphosphate -> 8 Diphosphate + Undecaprenyl diphosphate  (cytoplasm)
   Genes: HMPREF0491_RS01740
   MetaNetX MNXR55990

43. Isopentenyl-Diphosphate D-Isomerase, EC 5.3.3.2
   Isopentenyl diphosphate <-> Dimethylallyl diphosphate  (cytoplasm)
   Genes: HMPREF0491_RS12050
   Rhea 23287; KEGG R01123; MetaNetX MNXR100796

44. 1-hydroxy-2-methyl-2-(E)-butenyl 4-diphosphate reductase (ipdp), EC 1.17.1.2
   1-hydroxy-2-methyl-2-(E)-butenyl 4-diphosphate + H+ + NADH -> H2O + Isopentenyl diphosphate + NAD+  (cytoplasm)
   Genes: HMPREF0491_RS03935 or HMPREF0491_RS03930
   MetaNetX MNXR55660

45. NAD Kinase, EC 2.7.1.23
   ATP + NAD+ -> ADP + H+ + NADP+  (cytoplasm)
   Genes: HMPREF0491_RS04005
   Rhea 18632; KEGG R00104; MetaNetX MNXR101882

46. NAD synthase (nh3), EC 6.3.1.5, 6.3.5.1
   ATP + Deamino-NAD+ + Ammonium -> AMP + H+ + NAD+ + Diphosphate  (cytoplasm)
   Genes: HMPREF0491_RS04365
   Rhea 21191; KEGG R00189; MetaNetX MNXR101897

47. nicotinamidase, EC 3.5.1.19
   H2O + Nicotinamide -> Nicotinate + Ammonium  (cytoplasm)
   Genes: HMPREF0491_RS09880
   MetaNetX MNXR83458

48. Nicotinate-nucleotide dimethylbenzimidazole phosphoribosyltransferase, EC 2.4.2.21
   5,6-Dimethylbenzimidazole + Nicotinate D-ribonucleotide -> N1-(5-Phospho-alpha-D-ribosyl)-5,6-dimethylbenzimidazole + H+ + Nicotinate  (cytoplasm)
   Genes: HMPREF0491_RS01945
   MetaNetX MNXR3837

49. alpha-ribazole 5-phosphate phosphatase, EC 3.1.3.-
   N1-(5-Phospho-alpha-D-ribosyl)-5,6-dimethylbenzimidazole + H2O -> phosphate + N1-(alpha-D-ribosyl)-5,6-dimethylbenzimidazole  (cytoplasm)
   MetaNetX MNXR4671

50. 2-octaprenyl-6-methoxyphenol hydroxylase (anaerobic), EC 1.14.13.-
   2-Octaprenyl-6-methoxyphenol + 2 ATP + 3 H2O + NAD+ -> 2-Octaprenyl-6-methoxy-1,4-benzoquinol + 2 ADP + 3 H+ + NADH + 2 phosphate  (cytoplasm)

51. 2-Octaprenyl-6-methoxy-benzoquinol methylase, EC 2.1.1.201
   2-Octaprenyl-6-methoxy-1,4-benzoquinol + S-Adenosyl-L-methionine -> 2-Octaprenyl-3-methyl-6-methoxy- 1,4-benzoquinol + S-Adenosyl-L-homocysteine + H+  (cytoplasm)
   MetaNetX MNXR69584

52. 2-Octaprenyl-3-methyl-6-methoxy-1,4-benzoquinol hydroxylase (anaerobic), EC 1.14.13.-
   2-Octaprenyl-3-methyl-6-methoxy- 1,4-benzoquinol + 2 ATP + 3 H2O + NAD+ -> 2-Octaprenyl-3-methyl-5-hydroxy-6-methoxy-1,4-benzoquinol + 2 ADP + 3 H+ + NADH + 2 phosphate  (cytoplasm)
   MetaNetX MNXR69587

53. 3-Dimethylubiquinonol 3-methyltransferase, EC 2.1.1.64
   2-Octaprenyl-3-methyl-5-hydroxy-6-methoxy-1,4-benzoquinol + S-Adenosyl-L-methionine -> S-Adenosyl-L-homocysteine + H+ + Ubiquinol-8  (cytoplasm)
   MetaNetX MNXR1632

54. 2-Octaprenylphenol hydroxylase (anaerobic)
   2-Octaprenylphenol + 2 ATP + 3 H2O + NAD+ -> 2-Octaprenyl-6-hydroxyphenol + 2 ADP + 3 H+ + NADH + 2 phosphate  (cytoplasm)
   MetaNetX MNXR3981

55. Pantothenate Kinase, EC 2.7.1.33
   ATP + (R)-Pantothenate -> D-4-Phosphopantothenate + ADP + H+  (cytoplasm)
   Genes: HMPREF0491_RS04305
   Rhea 16376; KEGG R03018; MetaNetX MNXR103050

56. Phosphopantothenoylcysteine Decarboxylase, EC 4.1.1.36
   N-((R)-4-Phosphopantothenoyl)-L-cysteine + H+ -> CO2 + Pantetheine 4-phosphate  (cytoplasm)
   Genes: HMPREF0491_RS04300 and HMPREF0491_RS04300
   Rhea 16796; KEGG R03269; MetaNetX MNXR103098

57. guanosine-3,5-bis(diphosphate) 3-diphosphatase, EC 3.1.7.2
   H2O + Guanosine 3,5-bis(diphosphate) -> GDP + Diphosphate  (cytoplasm)
   Genes: HMPREF0491_RS04370
   MetaNetX MNXR69771

58. Pyridoxamine Kinase, EC 2.7.1.35
   ATP + Pyridoxamine -> ADP + H+ + Pyridoxamine 5-phosphate  (cytoplasm)
   Genes: HMPREF0491_RS07425
   Rhea 25107; KEGG R02493; MetaNetX MNXR103357

59. Pyridoxal Kinase, EC 2.7.1.35
   ATP + Pyridoxal -> ADP + H+ + Pyridoxal 5-phosphate  (cytoplasm)
   Genes: HMPREF0491_RS07425
   Rhea 10227; KEGG R00174; MetaNetX MNXR103361

60. Pyridoxine Kinase, EC 2.7.1.35
   ATP + Pyridoxine -> ADP + H+ + Pyridoxine 5-phosphate  (cytoplasm)
   Genes: HMPREF0491_RS07425
   Rhea 25111; KEGG R01909; MetaNetX MNXR103362

61. Riboflavin Kinase, EC 2.7.1.26
   ATP + Riboflavin -> ADP + FMN + H+  (cytoplasm)
   Genes: HMPREF0491_RS04200 and HMPREF0491_RS04200
   KEGG R00549; MetaNetX MNXR103429

62. FMN Adenylyltransferase, EC 2.7.7.2
   ATP + FMN + H+ -> FAD + Diphosphate  (cytoplasm)
   Genes: HMPREF0491_RS04200 and HMPREF0491_RS04200
   Rhea 17240; KEGG R00161; MetaNetX MNXR95501

63. sirohydrochlorin dehydrogenase (NAD), EC 1.3.1.76, 2.1.1.107
   dihydrosirohydrochlorin + NAD+ -> H+ + NADH + sirohydrochlorin  (cytoplasm)
   MetaNetX MNXR69898

64. sirohydrochlorin ferrochelatase, EC 2.1.1.107, 1.3.1.76, 4.99.1.4
   Fe2+ + sirohydrochlorin -> 3 H+ + Siroheme  (cytoplasm)
   Genes: HMPREF0491_RS11135 or HMPREF0491_RS11125
   MetaNetX MNXR69900

Genes: HMPREF0491_RS00965, HMPREF0491_RS01950, HMPREF0491_RS02020, HMPREF0491_RS05015, HMPREF0491_RS01975, HMPREF0491_RS01955, HMPREF0491_RS05065, HMPREF0491_RS01905, HMPREF0491_RS01910, HMPREF0491_RS14320, HMPREF0491_RS13435, HMPREF0491_RS03530, HMPREF0491_RS03460, HMPREF0491_RS04020, HMPREF0491_RS03935, HMPREF0491_RS03930, HMPREF0491_RS10490, HMPREF0491_RS04015, HMPREF0491_RS10080, HMPREF0491_RS04200, HMPREF0491_RS11150, HMPREF0491_RS11155, HMPREF0491_RS01885, HMPREF0491_RS01855, HMPREF0491_RS04370, HMPREF0491_RS02125, HMPREF0491_RS05135, HMPREF0491_RS02480, HMPREF0491_RS11140, HMPREF0491_RS02470, HMPREF0491_RS12050, HMPREF0491_RS01760, HMPREF0491_RS09545, HMPREF0491_RS13400, HMPREF0491_RS04005, HMPREF0491_RS04365, HMPREF0491_RS09880, HMPREF0491_RS01945, HMPREF0491_RS07130, HMPREF0491_RS04305, HMPREF0491_RS11130, HMPREF0491_RS04300, HMPREF0491_RS07425, HMPREF0491_RS11135, HMPREF0491_RS11125, HMPREF0491_RS06260, HMPREF0491_RS09410, HMPREF0491_RS04130, HMPREF0491_RS04395, HMPREF0491_RS02475, HMPREF0491_RS01740, HMPREF0491_RS11145

Subsystem: Cofactor and Prosthetic Group Biosynthesis